Gut microbiome atlas model msp_0936c: Lipopolysaccharide biosynthesis
Organism: Helicobacter winghamensis (metagenomic species pangenome msp_0936c)
16 reactions.
The model file names no subsystems; reactions are grouped by the subsystem or pathway that their identifiers have in BiGG, VMH, KEGG or MetaCyc, so a group may be only a fragment of its pathway.

1. 3-Deoxy-D-manno-octulosonate-8-phosphate 8-phosphohydrolase (rxn02404), EC 3.1.3.45
   H2O + 3-Deoxy-D-manno-octulosonate8-phosphate -> Phosphate + H+ + KDO  (cytosol)

2. CTP:3-deoxy-D-manno-octulosonate cytidylyltransferase (rxn02405), EC 2.7.7.38
   CTP + KDO -> PPi + CMP-KDO  (cytosol)

3. 3-deoxy-D-manno-octulosonic acid transferase (rxn03182), EC 2.-.-.-
   CMP-KDO + Lipid IV(A) <-> CMP + KDO-lipid IV(A)  (cytosol)

4. 3-deoxy-D-manno-octulosonic acid transferase (rxn03439), EC 2.-.-.-
   CMP-KDO + KDO-lipid IV(A) <-> CMP + kdo2-lipid iva  (cytosol)

5. Endotoxin Synthesis (lauroyl transferase) (rxn06865), EC 2.3.1.-
   kdo2-lipid iva + Dodecanoyl-ACP -> Lauroyl-KDO2-lipid IV(A) + ACP  (cytosol)

6. sedoheptulose 7-phosphate isomerase (rxn03917), EC 5.-.-.-
   Sedoheptulose7-phosphate <-> D-Glycero-D-manno-heptose7-phosphate  (cytosol)

7. D-glycero-D-manno-heptose 7-phosphate kinase (rxn03918), EC 2.7.-.-, 2.7.1.-
   ATP + D-Glycero-D-manno-heptose7-phosphate -> ADP + D-Glycero-D-manno-heptose1-7-bisphosphate  (cytosol)

8. D-glycero-D-manno-heptose 1,7-bisphosphate phosphatase (rxn03919), EC 3.1.-.-
   H2O + D-Glycero-D-manno-heptose1-7-bisphosphate -> Phosphate + H+ + D-Glycero-D-manno-heptose1-phosphate  (cytosol)

9. D-glycero-D-manno-hepose 1-phosphate adenyltransferase (rxn03916), EC 2.7.-.-, 2.7.7.-
   ATP + D-Glycero-D-manno-heptose1-phosphate <-> PPi + ADP-D-glycero-D-manno-heptose  (cytosol)

10. ADP-D-glycero-D-manno-heptose 6-epimerase (rxn03511), EC 5.1.3.20
   ADP-D-glycero-D-manno-heptose <-> ADP-L-glycero-D-manno-heptose  (cytosol)

11. (R)-3-Hydroxytetradecanoly-[acyl-carrier-protein]:UDP-N-acetyl- (rxn06729), EC 2.3.1.129
   UDP-N-acetylglucosamine + HMA -> UDP-3-O-(beta-hydroxymyristoyl)-N-acetylglucosamine + ACP  (cytosol)

12. UDP-3-O-acetylglucosamine deacetylase (rxn03146), EC 3.5.1.-
   H2O + UDP-3-O-(beta-hydroxymyristoyl)-N-acetylglucosamine -> Acetate + UDP-3-O-(beta-hydroxymyristoyl)-D-glucosamine  (cytosol)

13. UDP-3-O-(3-hydroxymyristoyl)glucosamine acyltransferase (rxn06723), EC 2.3.1.-
   UDP-3-O-(beta-hydroxymyristoyl)-D-glucosamine + HMA -> H+ + UDP-2,3-bis(3-hydroxytetradecanoyl)glucosamine + ACP  (cytosol)

14. UDP-2,3-bis(3-hydroxytetradecanoyl)glucosamine diphosphatase (rxn03130), EC 3.6.1.-
   H2O + UDP-2,3-bis(3-hydroxytetradecanoyl)glucosamine -> UMP + Lipid X  (cytosol)

15. UDP-2,3-bis(3-hydroxytetradecanoyl)-beta-D-glucosamine:2,3-bis-(3- (rxn03159), EC 2.4.1.182
   UDP-2,3-bis(3-hydroxytetradecanoyl)glucosamine + Lipid X <-> UDP + Lipid A disaccharide  (cytosol)

16. ATP:2,3,2',3'-tetrakis(3-hydroxytetradecanoyl)-D-glucosaminyl-beta- (rxn03181), EC 2.7.1.130
   ATP + Lipid A disaccharide -> ADP + Lipid IV(A)  (cytosol)